Cysteine and methionine metabolism - Leifsonia sp. ZF2019
KEGG pathway leiz00270
Organism: Leifsonia sp. ZF2019 (Prokaryotes > Bacteria > Actinomycetota > Leifsonia)
Genes are placed on KEGG's reference pathway by orthology. The organism may not use every step.
Only part of this genome's gene assignments is listed here.
Class: Metabolism > Amino acid metabolism

## Cysteine biosynthesis, serine => cysteine (module M00021, complete in this genome)
Step 1: L-Serine <=> O-Acetyl-L-serine. L-Serine + Acetyl-CoA <=> O-Acetyl-L-serine + CoA (R00586, EC 2.3.1.30). Catalysed by serine O-acetyltransferase: cysE (IT072_07420).
Step 2: O-Acetyl-L-serine + Hydrogen sulfide => L-Cysteine. O-Acetyl-L-serine + Hydrogen sulfide <=> L-Cysteine + Acetate (R00897, EC 2.5.1.47). Catalysed by cysteine synthase: cysK (IT072_07425).

## Methionine degradation (module M00035, partly present)
Step 1: L-Methionine => S-Adenosyl-L-methionine. Reaction R00177.
Step 2: S-Adenosyl-L-methionine => S-Adenosyl-L-homocysteine. S-Adenosyl-L-methionine + DNA cytosine <=> S-Adenosyl-L-homocysteine + 5-Methylcytosine in DNA (R04858, EC 2.1.1.37). Catalysed by DNA (cytosine-5)-methyltransferase 1: IT072_03785, IT072_13845.
Step 3: S-Adenosyl-L-homocysteine => L-Homocysteine. Reaction R00192.
Step 4: L-Serine + L-Homocysteine => L-Cystathionine. L-Serine + L-Homocysteine <=> L-Cystathionine + H2O (R01290, EC 4.2.1.22). Catalysed by cystathionine beta-synthase: IT072_14520.

## Further reactions
  L-Homoserine <=> O-Succinyl-L-homoserine. Succinyl-CoA + L-Homoserine <=> CoA + O-Succinyl-L-homoserine (R01777, EC 2.3.1.46). Catalysed by homoserine O-acetyltransferase/O-succinyltransferase: IT072_06295.
  O-Succinyl-L-homoserine => L-Cystathionine. O-Succinyl-L-homoserine + L-Cysteine <=> L-Cystathionine + Succinate (R03260, EC 2.5.1.48). Catalysed by cystathionine gamma-synthase: IT072_04675.
  L-Homocysteine => L-Methionine. 5-Methyltetrahydropteroyltri-L-glutamate + L-Homocysteine <=> Tetrahydropteroyltri-L-glutamate + L-Methionine (R04405, EC 2.1.1.14). Catalysed by 5-methyltetrahydropteroyltriglutamate--homocysteine methyltransferase: metE (IT072_12820).
  L-Homoserine => O-Acetyl-L-homoserine. Acetyl-CoA + L-Homoserine <=> CoA + O-Acetyl-L-homoserine (R01776, EC 2.3.1.31). Catalysed by homoserine O-acetyltransferase/O-succinyltransferase: IT072_06295.
  O-Acetyl-L-homoserine => L-Homocysteine. O-Acetyl-L-homoserine + Thiosulfate + Thioredoxin + H+ <=> L-Homocysteine + Sulfite + Thioredoxin disulfide + Acetate (R02026). Catalysed by cystathionine gamma-synthase: IT072_04675.
  O-Acetyl-L-homoserine => L-Cystathionine. O-Acetyl-L-homoserine + L-Cysteine <=> L-Cystathionine + Acetate (R03217, EC 2.5.1.48). Catalysed by cystathionine gamma-synthase: IT072_04675.
  O-Succinyl-L-homoserine => 2-Oxobutanoate. O-Succinyl-L-homoserine + H2O <=> 2-Oxobutanoate + Succinate + Ammonia (R00999, EC 2.5.1.48). Catalysed by cystathionine gamma-synthase: IT072_04675.
  O-Succinyl-L-homoserine => L-Homocysteine. O-Succinyl-L-homoserine + Hydrogen sulfide <=> L-Homocysteine + Succinate (R01288, EC 2.5.1.48). Catalysed by cystathionine gamma-synthase: IT072_04675.
  L-Serine => Dehydroalanine. L-Serine <=> Dehydroalanine + H2O (R00590, EC 4.3.1.17). Catalysed by L-serine dehydratase: IT072_14345.
  O-Phospho-L-serine <=> 3-Phosphonooxypyruvate. O-Phospho-L-serine + 2-Oxoglutarate <=> 3-Phosphonooxypyruvate + L-Glutamate (R04173, EC 2.6.1.52). Catalysed by phosphoserine aminotransferase: IT072_14900.
  O-Phospho-L-serine => L-Cysteine. O-Phospho-L-serine + Hydrogen sulfide <=> L-Cysteine + Orthophosphate (R07274, EC 2.5.1.47). Catalysed by cysteine synthase: cysK.

## Modules complete in this genome
  Cysteine biosynthesis, serine => cysteine (M00021)
